THF biosynthesis in an organism or community that the file does not name
Subsystem of Model Exported from COBRA Toolbox (emilpaulitz/PCM), a genome-scale metabolic model of an organism or community that the file does not name. It holds 10 reactions and 6 genes.

1. Folylpolyglutamate synthase, second glutamate (R00942), EC 6.3.2.17
   Adenosine 5-triphosphate + Glutamate + 2 H+, proton + 5,6,7,8-Tetrahydrofolate + 7.37833 prot_G01445 => Adenosine 5-diphosphate + Orthophosphate + THF-L-glutamate; Tetrahydropteroyldiglutamate;  (chloroplast)
   Genes: ATAre_1_5G14690

2. Folylpolyglutamate synthase, second glutamate (reversible) (R00942_REV), EC 6.3.2.17
   Adenosine 5-diphosphate + Orthophosphate + THF-L-glutamate; Tetrahydropteroyldiglutamate; + 7.37833 prot_G01445 => Adenosine 5-triphosphate + Glutamate + 2 H+, proton + 5,6,7,8-Tetrahydrofolate  (chloroplast)
   Genes: ATAre_1_5G14690

3. Folylpolyglutamate synthase, third glutamate (R04241), EC 6.3.2.17
   Adenosine 5-triphosphate + Glutamate + THF-L-glutamate; Tetrahydropteroyldiglutamate; + 7.37833 prot_G01445 => Adenosine 5-diphosphate + Orthophosphate + Tetrahydropteroyltri-L-glutamate  (chloroplast)
   Genes: ATAre_1_5G14690

4. Folylpolyglutamate synthase, third glutamate (reversible) (R04241_REV), EC 6.3.2.17
   Adenosine 5-diphosphate + Orthophosphate + Tetrahydropteroyltri-L-glutamate + 7.37833 prot_G01445 => Adenosine 5-triphosphate + Glutamate + THF-L-glutamate; Tetrahydropteroyldiglutamate;  (chloroplast)
   Genes: ATAre_1_5G14690

5. chorismate:L-glutamine aminotransferase; 2.6.1.85 (R01716)
   Glutamine + H+, proton + Chorismate + 10.8875 prot_G00565 => Glutamate + 4-Amino-4-deoxychorismate  (chloroplast)
   Genes: ATAre_1_2G27540

6. 4-amino-4-deoxychorismate pyruvate-lyase; 4.1.3.38 (R05553_EXP_1)
   4-Amino-4-deoxychorismate + 0.561127 prot_G00564 + 0.532225 prot_G01204 + 0.242813 prot_G01543 => Pyruvate + H+, proton + 4-Aminobenzoate; p-ABA  (chloroplast)
   Genes: ATAre_1_2G28230 and ATAre_1_5G14430 and ATAre_1_5G55670

7. p-ABA transporter, precursor for THF production (Tr_pABA)
   4-Aminobenzoate; p-ABA [chloroplast] => 4-Aminobenzoate; p-ABA [cytosol] + THF biosynthesis ex-/import constraint [chloroplast]
   Note: 10.1111/j.1399-3054.2006.00587.x

8. Tr_THF
   5,6,7,8-Tetrahydrofolate [cytosol] + THF biosynthesis ex-/import constraint [chloroplast] => 5,6,7,8-Tetrahydrofolate [chloroplast]
   Note: 10.1111/j.1399-3054.2006.00587.x

9. Tr_THF (reversible) (Tr_THF_REV)
   5,6,7,8-Tetrahydrofolate [chloroplast] => 5,6,7,8-Tetrahydrofolate [cytosol] + THF biosynthesis ex-/import constraint [chloroplast]
   Note: 10.1111/j.1399-3054.2006.00587.x

10. 4-amino-4-deoxychorismate pyruvate-lyase; 4.1.3.38 (R05553_EXP_2)
   4-Amino-4-deoxychorismate + 0.630835 prot_A0A1I9LMN9 + 0.561127 prot_G00564 + 0.242813 prot_G01543 => Pyruvate + H+, proton + 4-Aminobenzoate; p-ABA  (chloroplast)
   Genes: ATAre_1_2G28230 and ATAre_1_5G55670 and At3g55870

Genes: ATAre_1_5G14690, ATAre_1_2G27540, ATAre_1_2G28230, ATAre_1_5G14430, ATAre_1_5G55670, At3g55870